De Novo Triacylglycerol Biosynthesis TG(22:0/14:0/a-17:0) (SMP0106089, PW107130)

Organism: Rattus norvegicus
Category: Metabolic

Reactions and transport:
1. NADH + Dihydroxyacetone phosphate + Hydrogen Ion => NAD + Glycerol 3-phosphate; enzyme: Glycerol-3-phosphate dehydrogenase [NAD(+)], cytoplasmic (Gpd1l)
2. Docosanoyl-CoA + Glycerol 3-phosphate => Coenzyme A + LPA(22:0/0:0); enzyme: Glycerol-3-phosphate acyltransferase 2, mitochondrial (Gpat2)
3. Transport: LPA(22:0/0:0) [Mitochondrial Outer Membrane] => LPA(22:0/0:0) [Endoplasmic Reticulum Membrane]
4. Tetradecanoyl-CoA + LPA(22:0/0:0) => Coenzyme A + PA(22:0/14:0); enzyme: 1-acylglycerol-3-phosphate O-acyltransferase 1
5. Water + PA(22:0/14:0) => DG(22:0/14:0/0:0) + Phosphate; enzyme: Lipin 2
6. Anteisoheptadecanoyl-CoA + DG(22:0/14:0/0:0) => Coenzyme A + TG(22:0/14:0/a-17:0); enzyme: Diacylglycerol O-acyltransferase (Dgat1)

Linked pathways:
Glycolysis via Dihydroxyacetone phosphate

Proteins:
Glycerol-3-phosphate dehydrogenase [NAD(+)] (Gpd1l, D3ZAP9); Glycerol-3-phosphate acyltransferase 2, mitochondrial (Gpat2, D3ZI76); 1-acylglycerol-3-phosphate O-acyltransferase 1; Lipin 2; Diacylglycerol O-acyltransferase 1 (Dgat1, Q9ERM3)

Metabolites:
Anteisoheptadecanoyl-CoA; Coenzyme A; DG(22:0/14:0/0:0); Dihydroxyacetone phosphate; Docosanoyl-CoA; Glycerol 3-phosphate; Hydrogen Ion; LPA(22:0/0:0); NAD; NADH; PA(22:0/14:0); Phosphate; TG(22:0/14:0/a-17:0); Tetradecanoyl-CoA; Water

Description:
A triglyceride (TG, triacylglycerol, TAG, or triacylglyceride) is an ester derived from glycerol and three fatty acids. Triglycerides are the main constituents of body fat in humans and other animals, as well as vegetable fat. They are also present in the blood to enable the bidirectional transference of adipose fat and blood glucose from the liver, and are a major component of human skin oils (Wikipedia). De novo biosynthesis of triglycerides is also known as the phosphatidic acid pathway, and it is mainly associated with the liver and adipose tissue. All membrane-localized enzymes are coloured dark green in the image. First, dihydroxyacetone phosphate (or glycerone phosphate) from glycolysis is used by the cytosolic enzyme glycerol-3-phosphate dehydrogenase [NAD(+)] to synthesize sn-glycerol 3-phosphate. Second, the mitochondrial outer membrane enzyme glycerol-3-phosphate acyltransferase esterifies an acyl-group to the sn-1 position of sn-glycerol 3-phosphate to form 1-acyl-sn-glycerol 3-phosphate (lysophosphatidic acid or LPA). The next three steps are localized to the endoplasmic reticulum membrane. The enzyme 1-acyl-sn-glycerol-3-phosphate acyltransferase converts LPA into phosphatidic acid (1,2-diacyl-sn-glycerol 3-phosphate) by esterifying an acyl-group to the sn-2 position of the glycerol backbone. Next, magnesium-dependent phosphatidate phosphatase catalyzes the conversion of phosphatidic acid into diacylglycerol. Last, the enzyme diacylglycerol O-acyltransferase synthesizes triacylglycerol from diacylglycerol and a fatty acyl-CoA.